# Lipoic acid metabolism - Marinomonas sp. RS-M-Aa-14
KEGG pathway mrsm00785
Organism: Marinomonas sp. RS-M-Aa-14 (Prokaryotes > Bacteria > other Gammaproteobacteria > Marinomonas)
Projected from a reference pathway through KEGG orthologs, so not all of it need apply to this organism.
Only part of this genome's gene assignments is listed here.
Class: Metabolism > Metabolism of cofactors and vitamins

Reactions:
* [Protein]-S8-aminomethyldihydrolipoyllysine + Tetrahydrofolate <=> Dihydrolipoylprotein + 5,10-Methylenetetrahydrofolate + Ammonia (R04125, EC 2.1.2.10). Catalysed by glycine cleavage system T protein (aminomethyltransferase): gcvT (ACJ3XJ_04660).
